Lactococcus_lactis_subsp._lactis_Il1403_SEED_model (yw595/SEED): Pantothenate and CoA biosynthesis
Organism: Lactococcus lactis subsp. lactis Il1403
6 reactions and 8 genes.
The model file names no subsystems; reactions are grouped by the subsystem or pathway that their identifiers have in BiGG, VMH, KEGG or MetaCyc, so a group may be only a fragment of its pathway.

1. 2-Acetolactate pyruvate-lyase (carboxylating) (rxn00003), EC 4.1.3.18
   2 Pyruvate + H+ => CO2 + ALCTT  (cytosol)
   Genes: (peg.1218) or (peg.1259) or (peg.1260)

2. 2,3-Dihydroxy-3-methylbutanoate:NADP+ oxidoreductase (isomerizing) (rxn02186), EC 1.1.1.86
   NADPH + H+ + ALCTT <=> NADP + 2,3-Dihydroxy-isovalerate  (cytosol)
   Genes: peg.1261

3. 2,3-Dihydroxy-3-methylbutanoate hydro-lyase (rxn00898), EC 4.2.1.9
   2,3-Dihydroxy-isovalerate => H2O + 3-Methyl-2-oxobutanoate  (cytosol)
   Genes: peg.1258

4. ATP:pantetheine-4'-phosphate adenylyltransferase (rxn02175), EC 2.7.7.3
   ATP + Phosphopantetheine <=> PPi + Dephospho-CoA  (cytosol)
   Genes: peg.2217

5. ATP:dephospho-CoA 3'-phosphotransferase (rxn00100), EC 2.7.1.24
   ATP + Dephospho-CoA => ADP + CoA  (cytosol)
   Genes: peg.683

6. (R)-Pantoate:NADP+ 2-oxidoreductase (rxn01790), EC 1.1.1.169
   NADP + Pantoate <=> NADPH + H+ + 2-Dehydropantoate  (cytosol)
   Genes: peg.1358

Genes: peg.1218, peg.1259, peg.1260, peg.1261, peg.1258, peg.2217, peg.1358, peg.683